AGORA2 Helicobacter pylori J99: Pyruvate metabolism
Organism: Helicobacter pylori J99
9 reactions and 17 genes.
Reactions are grouped by the subsystem they have in other AGORA2 strains.

1. Acetyl-CoA:carbon-dioxide ligase (ADP-forming) (ACCOACL), EC 6.4.1.2
   Acetyl-CoA + Carboxybiotin-carboxyl-carrier protein => Holocarboxylase (biotin covalent bound to Lys residue of apoC) + Malonyl-CoA  (cytoplasm)
   Genes: YH61_RS02265 and YH61_RS00310

2. acetate kinase (ACKr), EC 2.7.2.1
   Acetate + ATP <=> Acetyl phosphate + ADP  (cytoplasm)
   Genes: WP_000404800.1 or YH61_RS00560

3. phosphotransacetylase (PTAr), EC 2.3.1.8
   Acetyl-CoA + phosphate <=> Acetyl phosphate + CoA  (cytoplasm)
   Genes: WP_001191463.1 or YH61_RS00555

4. Acyl-CoA hydrolase (ACOAH)
   Acyl coenzyme A + H2O <=> R total + CoA + 2 H+  (cytoplasm)
   Genes: YH61_RS00645

5. (R)-Acetoin racemase (ACTNR)
   (R)-Acetoin <=> (S)-Acetoin  (cytoplasm)
   Genes: WP_000861417.1 or YH61_RS05200

6. (S)-alpha-hydroxyglutarate dehydrogenase (AHGDH)
   NAD+ + (S)-2-Hydroxyglutarate <=> 2-Oxoglutarate + H+ + NADH  (cytoplasm)
   Genes: WP_000285056.1

7. alcohol dehydrogenase (glycerol) (ALCD19), EC 1.1.1.1
   D-Glyceraldehyde + H+ + NADH <=> Glycerol + NAD+  (cytoplasm)
   Genes: YH61_RS07395 or YH61_RS05245

8. Pyruvate-flavodoxin oxidoreductase (EC 1.2.7.-) (POR4), EC 1.2.7.1
   Acetyl-CoA + CO2 + Reduced ferredoxin <=> CoA + Oxidized ferredoxin + H+ + Pyruvate  (cytoplasm)
   Genes: YH61_RS07365 or YH61_RS07350 or YH61_RS07355 or YH61_RS07360

9. 2-aceto-2-hydroxybutanoate synthase (ACHBS), EC 2.2.1.6
   2-Oxobutanoate + H+ + Pyruvate => (S)-2-Aceto-2-hydroxybutanoate + CO2  (cytoplasm)
   Genes: WP_001232621.1